Microcystis_aeruginosa_SPC_777_net_KBase_model (jackmeersman/ComputationalBiologyResearch), a genome-scale metabolic model of Microcystis aeruginosa: subsystems with one or two reactions
The model file names no subsystems; reactions are grouped by the subsystem or pathway that their identifiers have in BiGG, VMH, KEGG or MetaCyc, so a group may be only a fragment of its pathway.

Flavone and flavonol biosynthesis
- UDP-apiose + Cosmetin <-> UDP + Apiin in the cytosol_0. UDP apiose apigenin 7 O beta D glucoside 2 O beta D apiofuranosyltransferase (EC 2.4.2.25), encoded by kb|g.32213.CDS.3231 or kb|g.32213.CDS.237.

Limonene and pinene degradation
- H2O + NAD + trans-2-Methyl-5-isopropylhexa-2,5-dienal <-> NADH + 2 H+ + trans-2-Methyl-5-isopropylhexa-2,5-dienoic acid in the cytosol_0. trans-2-Methyl-5-isopropylhexa-2,5-dienal dehydrogenase (EC 1.2.1.-), encoded by kb|g.32213.CDS.3849.
- H2O + NAD + cis-2-Methyl-5-isopropylhexa-2,5-dienal <-> NADH + 2 H+ + cis-2-Methyl-5-isopropylhexa-2,5-dienoic acid in the cytosol_0. cis-2-Methyl-5-isopropylhexa-2,5-dienal dehydrogenase (EC 1.2.1.-), encoded by kb|g.32213.CDS.3849.

superpathway of chorismate metabolism
- 1-4-Dihydroxy-2-naphthoate + Farnesylfarnesylgeraniol -> CO2 + PPi + 2-Demethylmenaquinol 8 in the cytosol_0. 1,4-dihydroxy-2-naphthoate octaprenyltransferase (EC 2.5.1.74), encoded by kb|g.32213.CDS.4404.
- H2O + GTP -> Formate + H+ + 7,8-Dihydroneopterin 3'-triphosphate in the cytosol_0. GTP 7,8-8,9-dihydrolase (EC 3.5.4.16), encoded by kb|g.32213.CDS.5685 or kb|g.32213.CDS.2141.

superpathway of purines degradation in plants
- H2O + H+ + Guanosine <-> NH3 + Xanthosine in the cytosol_0. Guanosine aminohydrolase (EC 3.5.4.15), encoded by kb|g.32213.CDS.3679.

(aminomethyl)phosphonate degradation
- H2O + PPi -> 2 Phosphate + H+ in the cytosol_0. diphosphate phosphohydrolase (EC 3.6.1.1), encoded by kb|g.32213.CDS.5129.

Chlorocyclohexane and chlorobenzene degradation
- 2 NADH + H+ + 2,5-Dichloro-4-oxohex-2-enedioate <-> 2 NAD + Cl- + 2-Chloro-3-oxoadipate in the cytosol_0. 3-oxoadipate:NAD(P)+ oxidoreductase (EC 1.3.1.32), encoded by kb|g.32213.CDS.4014 or kb|g.32213.CDS.3773.
- NADH + 2-Chloromaleylacetate <-> NAD + Cl- + Maleylacetate in the cytosol_0. rxn06904 (EC 1.3.1.32), encoded by kb|g.32213.CDS.4014 or kb|g.32213.CDS.3773.

Phosphonate and phosphinate metabolism
- CTP + Ciliatine <-> PPi + H+ + CMPciliatine in the cytosol_0. CTP:ethanolamine-phosphate cytidylyltransferase (EC 2.7.7.14), encoded by kb|g.32213.CDS.504 or kb|g.32213.CDS.3489.

iron reduction and absorption
- NAD + H+ + 2 Fe2+ <-> NADH + 2 fe3 in the cytosol_0. Fe2 NAD oxidoreductase (EC 1.16.1.7), encoded by kb|g.32213.CDS.303 or kb|g.32213.CDS.3867 or kb|g.32213.CDS.3984.

Ascorbate and aldarate metabolism
- D-Mucic acid -> H2O + 5-Dehydro-4-deoxy-D-glucarate in the cytosol_0. galactarate hydro lyase 5 dehydro 4 deoxy D glucarate forming (EC 4.2.1.42), encoded by kb|g.32213.CDS.3406 or kb|g.32213.CDS.3065 or kb|g.32213.CDS.498 or kb|g.32213.CDS.4397 or kb|g.32213.CDS.760 or kb|g.32213.CDS.4784 or kb|g.32213.CDS.5492.

Carbon fixation pathways in prokaryotes
- (3S)-Citryl-CoA <-> Acetyl-CoA + Oxaloacetate + H+ in the cytosol_0. 3S citryl CoA oxaloacetate lyase acetyl CoA forming (EC 4.1.3.34), encoded by kb|g.32213.CDS.3057 or kb|g.32213.CDS.737.
- Fumarate + FADH2 -> FAD + Succinate + H+ in the cytosol_0. Succinate:(acceptor) oxidoreductase (EC 1.3.99.1), encoded by (kb|g.32213.CDS.4146) and (kb|g.32213.CDS.289).

Fatty Acid Degradation
- 2 Acetyl-CoA <-> CoA + Acetoacetyl-CoA in the cytosol_0. Acetyl-CoA:acetyl-CoA C-acetyltransferase (EC 2.3.1.9), encoded by ((kb|g.32213.CDS.1922)) or ((kb|g.32213.CDS.1922)).
- NAD + 1-Alcohol <-> NADH + H+ + RCHO in the cytosol_0. primary_alcohol:NAD+ oxidoreductase (EC 1.1.1.1, 1.1.1.71), encoded by kb|g.32213.CDS.5282 or kb|g.32213.CDS.2095.

Cyanoamino acid metabolism
- L-Glutamate + L-3-Cyanoalanine <-> H2O + gamma-Glutamyl-beta-cyanoalanine in the cytosol_0. (5-Glutamyl)-peptide:amino-acid 5-glutamyltransferase (EC 2.3.2.2), encoded by kb|g.32213.CDS.3052 or kb|g.32213.CDS.3289.
- (Z)-Phenylacetaldehyde oxime <-> H2O + Benzyl cyanide in the cytosol_0. (Z)-phenylacetaldehyde-oxime hydro-lyase (EC 4.99.1.7), encoded by kb|g.32213.CDS.583 or kb|g.32213.CDS.1519.

Benzoate degradation
- NADP + 3-Oxoadipate <-> NADPH + H+ + Maleylacetate in the cytosol_0. 3-oxoadipate:NADP+ oxidoreductase (EC 1.3.1.32), encoded by kb|g.32213.CDS.3773 or kb|g.32213.CDS.4014.
- NAD + 3-Oxoadipate <-> NADH + H+ + Maleylacetate in the cytosol_0. 3-oxoadipate:NAD+ oxidoreductase (EC 1.3.1.32), encoded by kb|g.32213.CDS.3773 or kb|g.32213.CDS.4014.

citrate lyase activation
- ATP + Dephospho-CoA <-> Adenine + 2'-(5''-triphosphoribosyl)-3'-dephospho-CoA in the cytosol_0. ATP 3 dephospho CoA 5 triphosphoribosyltransferase (EC 2.4.2.52, 2.7.8.25), encoded by kb|g.32213.CDS.4013.

Butirosin and neomycin biosynthesis
- NADH + FMN + 2 H+ -> NAD + FMNH2 in the cytosol_0. FMNH2:NAD+ oxidoreductase (EC 1.5.1.-, 1.5.1.29, 1.5.1.39), encoded by kb|g.32213.CDS.2175.

catechol degradation to beta-ketoadipate
- Muconolactone <-> H+ + cis,cis-Muconate in the cytosol_0. 2,5-Dihydro-5-oxofuran-2-acetate lyase (decyclizing) (EC 5.5.1.1), encoded by kb|g.32213.CDS.1772.

superpathway of phospholipid biosynthesis I (bacteria)
- Glycerol-3-phosphate + strcoa -> CoA + 1-octadecanoyl-sn-glycerol 3-phosphate in the cytosol_0. acyl CoA sn glycerol 3 phosphate 1 O acyltransferase (EC 2.3.1.15), encoded by (kb|g.32213.CDS.3689) and (kb|g.32213.CDS.3101).

Clavulanic acid biosynthesis
- L-Arginine + Glyceraldehyde3-phosphate <-> Phosphate + H+ + L-N2-(2-Carboxyethyl)arginine in the cytosol_0. rxn03762 (EC 2.5.1.66), encoded by kb|g.32213.CDS.2793.

Ether lipid metabolism
- CMP + 2 H+ + Plasmenylethanolamine <-> CDPethanolamine + 1-Alkenyl-2-acylglycerol in the cytosol_0. rxn07261 (EC 2.7.8.1), encoded by kb|g.32213.CDS.645.
- CDPethanolamine + 1-Alkyl-2-acylglycerol <-> CMP + 2 H+ + 1-Alkyl-2-acylglycerophosphoethanolamine in the cytosol_0. CDPethanolamine 1 alkyl 2 acylglycerol ethanolaminephosphotransferase (EC 2.7.8.1), encoded by kb|g.32213.CDS.645.

Lipoic acid metabolism
- ATP + Lipoate <-> PPi + Lipoyl-AMP in the cytosol_0. ATP:lipoate adenylyltransferase (EC 2.7.7.63), encoded by kb|g.32213.CDS.4998.

succinoglycan biosynthesis
- UDP-galactose + Undecaprenylphosphate <-> UMP + alpha-D-Galactosyl-diphosphoundecaprenol in the cytosol_0. UDP galactose:undecaprenyl-phosphate galactose phosphotransferase (EC 2.7.8.6), encoded by kb|g.32213.CDS.2343 or kb|g.32213.CDS.4387.

Indole alkaloid biosynthesis
- S-Adenosyl-L-methionine + 16-Methoxy-2,3-dihydro-3-hydroxytabersonine <-> S-Adenosyl-homocysteine + H+ + Deacetoxyvindoline in the cytosol_0. S Adenosyl L methionine 16 methoxy 2 3 dihydro 3 hydroxytabersonine N methyltransferase (EC 2.1.1.99), encoded by kb|g.32213.CDS.3201.

superoxide radicals degradation
- 2 H+ + 2 O2- -> O2 + H2O2 in the cytosol_0. Superoxide:superoxide oxidoreductase (EC 1.15.1.1), encoded by ((kb|g.32213.CDS.812 or kb|g.32213.CDS.774)) or ((kb|g.32213.CDS.5608)).

Drug metabolism - other enzymes
- H2O + 5-Fluorodihydrouracil <-> H+ + 2-Fluoro-3-ureidopropionic acid in the cytosol_0. 5,6-dihydro-5-fluorouracil amidohydrolase (EC 3.5.2.2), encoded by kb|g.32213.CDS.4956.
- PRPP + 5-FU <-> PPi + 5-Fluorouridine monophosphate in the cytosol_0. 5 fluorouridine monophosphate diphosphate phospho alpha D ribosyl transferase (EC 2.4.2.10), encoded by kb|g.32213.CDS.1532.

Polycyclic aromatic hydrocarbon degradation
- H2O + NAD + 1-Hydroxy-2-naphthaldehyde <-> NADH + 2 H+ + 1-Hydroxy-2-naphthoate in the cytosol_0. rxn03921 (EC 1.2.1.-), encoded by kb|g.32213.CDS.3849.
- H2O + NAD + o-Formylbenzoic acid <-> NADH + 2 H+ + Phthalate in the cytosol_0. 2 formylbenzoate NAD oxidoreductase (EC 1.2.1.78), encoded by kb|g.32213.CDS.3849.

Butanoate metabolism
- ACTN <-> (S)-Acetoin in the cytosol_0. Acetoin racemase (EC 5.1.2.4), encoded by kb|g.32213.CDS.935.
- ATP + CoA + Acetoacetate -> PPi + AMP + H+ + Acetoacetyl-CoA in the cytosol_0. Acetoacetate:CoA ligase (AMP-forming) (EC 6.2.1.16), encoded by kb|g.32213.CDS.438 or kb|g.32213.CDS.1832 or kb|g.32213.CDS.1959 or kb|g.32213.CDS.1745 or kb|g.32213.CDS.701 or kb|g.32213.CDS.104 or kb|g.32213.CDS.46 or kb|g.32213.CDS.296 or kb|g.32213.CDS.5750 or kb|g.32213.CDS.5269 or kb|g.32213.CDS.5307 or kb|g.32213.CDS.2951 or kb|g.32213.CDS.1255 or kb|g.32213.CDS.5848 or kb|g.32213.CDS.5152 or kb|g.32213.CDS.666.

rubber biosynthesis
- Isopentenyldiphosphate + Farnesyldiphosphate -> PPi + H+ + trans,trans,cis-Geranylgeranyl diphosphate in the cytosol_0. Farnesyl diphosphate Isopentenyl diphosphate farnesyl cistransferase (EC 2.5.1.-), encoded by kb|g.32213.CDS.1966 or kb|g.32213.CDS.4062.

Lipid A-core biosynthesis (E. coli K-12)
- ADP-L-glycero-D-manno-heptose + kdo2-lipid a + 3 H+ -> ADP + heptosyl-kdo2-lipidA in the cytosol_0. heptosyltransferase I (LPS core synthesis) (EC 2.4.-.-), encoded by unknown gene.
- ADP-L-glycero-D-manno-heptose + heptosyl-kdo2-lipidA <-> ADP + heptosyl-heptosyl-kdo2-lipidA in the cytosol_0. heptosyltransferase II (LPS core synthesis) (EC 2.-.-.-), encoded by kb|g.32213.CDS.2596 or kb|g.32213.CDS.3453.

Fluorobenzoate degradation
- GSH + R-CN <-> H+ + HCN + R-S-Glutathione in the cytosol_0. nitrile glutathione R transferase (EC 1.14.13.50, 2.5.1.18, 2.7.1.59), encoded by kb|g.32213.CDS.4187.
- NADH + 2-Bromomaleylacetate <-> NAD + HBr + Maleylacetate in the cytosol_0. 2-maleylacetate:NAD+ oxidoreductase (EC 1.3.1.32), encoded by kb|g.32213.CDS.3773 or kb|g.32213.CDS.4014.

erythro-tetrahydrobiopterin biosynthesis I
- 2 NADP + Tetrahydrobiopterin <-> 2 NADPH + 2 H+ + 6-Pyruvoyltetrahydropterin in the cytosol_0. rxn11742 (EC 1.1.1.153), encoded by kb|g.32213.CDS.2772.

formaldehyde oxidation II (glutathione-dependent)
- NADP + S-(Hydroxymethyl)glutathione <-> NADPH + H+ + S-Formylglutathione in the cytosol_0. S-(hydroxymethyl)glutathione:NADP+ oxidoreductase (EC 1.1.1.284), encoded by kb|g.32213.CDS.5150.

heterolactic fermentation
- NAD + 6-Phospho-D-gluconate <-> NADH + CO2 + D-Ribulose5-phosphate in the cytosol_0. rxn11040 (EC 1.1.1.343, 1.1.1.44), encoded by kb|g.32213.CDS.1984.

ATP biosynthesis
- ADP [cytosol_0] + Phosphate [cytosol_0] + 4 H+ [extracellular_0] <-> H2O [cytosol_0] + ATP [cytosol_0] + 3 H+ [cytosol_0]. F1 ATPase (EC 3.6.3.14, 7.1.2.2), encoded by (kb|g.32213.CDS.327) and (kb|g.32213.CDS.5281) and (kb|g.32213.CDS.5509) and (kb|g.32213.CDS.5439) and (kb|g.32213.CDS.433).

adenosylcobalamin biosynthesis II (aerobic)
- S-Adenosyl-L-methionine + UroporphyrinogenIII <-> S-Adenosyl-homocysteine + H+ + Precorrin 1 in the cytosol_0. S-adenosyl-L-methionine:uroporphyrinogen-III C-methyltransferase (EC 2.1.1.107), encoded by kb|g.32213.CDS.4919 or kb|g.32213.CDS.2143 or kb|g.32213.CDS.548.
- S-Adenosyl-L-methionine + Precorrin 1 <-> S-Adenosyl-homocysteine + Precorrin 2 in the cytosol_0. S-adenosyl-L-methionine:precorrin-1 C-methyltransferase (EC 2.1.1.107), encoded by kb|g.32213.CDS.4919 or kb|g.32213.CDS.2143 or kb|g.32213.CDS.548.

D-Alanine metabolism
- L-Alanine <-> D-Alanine in the cytosol_0. alanine racemase (EC 5.1.1.1), encoded by ((kb|g.32213.CDS.583 or kb|g.32213.CDS.1519)) or ((kb|g.32213.CDS.491)).
- ATP + 2 D-Alanine -> H+ + Ala-Ala + Phosphate + ADP in the cytosol_0. D-AlanineD-Alanine ligase (ADP-forming) (EC 6.3.2.4), encoded by unknown gene.

Penicillin and cephalosporin biosynthesis
- H2O + Penam <-> H+ + Penicilloic acid in the cytosol_0. Penicillin hydrolase (EC 3.5.2.6), encoded by kb|g.32213.CDS.4956.

aerobic respiration I (cytochrome c)
- NADH + H+ + Ubiquinone-8 -> NAD + Ubiquinol-8 in the cytosol_0. dihydronicotinamide adenine dinucleotide coenzyme Q reductase (EC 1.6.5.2, 1.6.5.3, 1.6.5.9), encoded by kb|g.32213.CDS.2929 or kb|g.32213.CDS.5145 or kb|g.32213.CDS.5291 or kb|g.32213.CDS.4169.
- Succinate + Ubiquinone-8 <-> Fumarate + Ubiquinol-8 in the cytosol_0. fumarate reductase complex ie FRD involved in anaerobic respiration repressed in aerobic respiration (EC 1.3.5.1, 1.3.99.1), encoded by ((kb|g.32213.CDS.289)) or ((kb|g.32213.CDS.4146) and (kb|g.32213.CDS.289)).

ophiobolin F biosynthesis
- Isopentenyldiphosphate + Geranylgeranyl diphosphate -> PPi + H+ + pendp in the cytosol_0. geranylgeranyl diphosphate isopentenyl diphosphate transtransferase (EC 2.5.1.81), encoded by ((kb|g.32213.CDS.4382)) or ((kb|g.32213.CDS.5535)).

Sulfur metabolism
- 3-phosphoadenylylsulfate + trdrd -> Adenosine 3-5-bisphosphate + H+ + Sulfite + trdox in the cytosol_0. adenosine 3 5 bisphosphate sulfite oxidized thioredoxin oxidoreductase 3 phosphoadenosine 5 phosphosulfate forming (EC 1.8.4.8), encoded by kb|g.32213.CDS.5807.
- O2 + FMNH2 + methanesulfonate -> H2O + FMN + Formaldehyde + H+ + Sulfite in the cytosol_0. FMNH2-dependent monooxygenase (methanesulfonate) (EC 1.14.14.34), encoded by kb|g.32213.CDS.3126.

enterobacterial common antigen biosynthesis
- UDP-N-acetylglucosamine + Undecaprenylphosphate <-> UMP + Undecaprenyl diphospho N-acetyl-glucosamine in the cytosol_0. UDP N acetyl D glucosamine undecaprenyl phosphate N acetyl D glucosamine phosphotransferase (EC 2.7.8.33), encoded by kb|g.32213.CDS.1575 or kb|g.32213.CDS.2609.

Selenocompound metabolism
- H2O + ATP + Selenide <-> Phosphate + AMP + 2 H+ + Selenophosphate in the cytosol_0. ATP:selenide, water phosphotransferase (EC 2.7.9.3), encoded by kb|g.32213.CDS.1719.

Glycosphingolipid biosynthesis - ganglio series
- CMP-N-acetylneuraminate + GM3 <-> CMP + H+ + GD3 in the cytosol_0. CMP N acetylneuraminate alpha N acetylneuraminyl 2 3 beta D galactoside alpha 2 8 N acetylneuraminyltransferase (EC 2.4.99.8), encoded by kb|g.32213.CDS.4382.

Zeatin biosynthesis
- ATP + DMAPP <-> PPi + H+ + Isopentenyl-ATP in the cytosol_0. 2-Isopentenyl-diphosphate:ATP delta2-isopentenyltransferase (EC 2.5.1.-, 2.5.1.112), encoded by kb|g.32213.CDS.5735.
- ADP + DMAPP <-> PPi + H+ + Isopentenyl-ADP in the cytosol_0. 2-Isopentenyl-diphosphate:ADP delta2-isopentenyltransferase (EC 2.5.1.-, 2.5.1.112), encoded by kb|g.32213.CDS.5735.

long-chain fatty acid activation
- ATP + CoA + ocdca -> PPi + AMP + H+ + strcoa in the cytosol_0. acyl coenzyme A ligase (EC 6.2.1.3), encoded by kb|g.32213.CDS.5848 or kb|g.32213.CDS.5152 or kb|g.32213.CDS.666 or kb|g.32213.CDS.2951 or kb|g.32213.CDS.1255 or kb|g.32213.CDS.5307 or kb|g.32213.CDS.5269 or kb|g.32213.CDS.296 or kb|g.32213.CDS.5750 or kb|g.32213.CDS.104 or kb|g.32213.CDS.46 or kb|g.32213.CDS.1745 or kb|g.32213.CDS.701 or kb|g.32213.CDS.1832 or kb|g.32213.CDS.438 or kb|g.32213.CDS.1959.
- ATP + CoA + Myristic acid -> PPi + AMP + H+ + Myristoyl-CoA in the cytosol_0. acyl coenzyme A ligase (EC 6.2.1.3), encoded by kb|g.32213.CDS.296 or kb|g.32213.CDS.5750 or kb|g.32213.CDS.104 or kb|g.32213.CDS.46 or kb|g.32213.CDS.1745 or kb|g.32213.CDS.701 or kb|g.32213.CDS.438 or kb|g.32213.CDS.1832 or kb|g.32213.CDS.1959 or kb|g.32213.CDS.5848 or kb|g.32213.CDS.5152 or kb|g.32213.CDS.666 or kb|g.32213.CDS.2951 or kb|g.32213.CDS.1255 or kb|g.32213.CDS.5307 or kb|g.32213.CDS.5269.

L-lysine biosynthesis V
- NADPH + H+ + N2-Acetyl-L-aminoadipyl-delta-phosphate -> NADP + Phosphate + N2-Acetyl-L-aminoadipate semialdehyde in the cytosol_0. rxn04658 (EC 1.2.1.-), encoded by kb|g.32213.CDS.3849.

Sesquiterpenoid and triterpenoid biosynthesis
- Farnesyldiphosphate <-> PPi + H+ + alpha-Farnesene in the cytosol_0. 2E 6E farnesyl diphosphate lyase 3E 6E alpha farnesene forming (EC 4.2.3.46), encoded by kb|g.32213.CDS.4325.

Atrazine degradation
- H2O + Biuret <-> NH3 + Allophanate in the cytosol_0. biuret amidohydrolase (EC 3.5.1.84), encoded by kb|g.32213.CDS.4107 or kb|g.32213.CDS.5654.

arsenic detoxification (mammals)
- Arsenite [cytosol_0] <-> Arsenite [extracellular_0]. arsenite transporter via uniport, encoded by kb|g.32213.CDS.3983.

Aminobenzoate degradation
- H2O + 4-Nitrophenyl phosphate -> Phosphate + PNP in the cytosol_0. 4-Nitrophenyl phosphate phosphohydrolase (EC 3.1.3.1, 3.1.3.2, 3.1.3.41), encoded by kb|g.32213.CDS.581 or kb|g.32213.CDS.5656 or kb|g.32213.CDS.2964 or kb|g.32213.CDS.5795 or kb|g.32213.CDS.5872 or kb|g.32213.CDS.108 or kb|g.32213.CDS.5396 or kb|g.32213.CDS.5816 or kb|g.32213.CDS.2072 or kb|g.32213.CDS.2381 or kb|g.32213.CDS.4129 or kb|g.32213.CDS.2314 or kb|g.32213.CDS.754 or kb|g.32213.CDS.2470 or kb|g.32213.CDS.5573 or kb|g.32213.CDS.5743 or kb|g.32213.CDS.4345 or kb|g.32213.CDS.2574.

superpathway of histidine, purine, and pyrimidine biosynthesis
- S-Dihydroorotate + Ubiquinone-8 -> Orotate + Ubiquinol-8 in the cytosol_0. S dihydroorotate quinone oxidoreductase (EC 1.3.3.1, 1.3.5.2), encoded by kb|g.32213.CDS.669.

sedoheptulose bisphosphate bypass
- ATP + Sedoheptulose7-phosphate <-> ADP + H+ + Sedoheptulose 1,7-bisphosphate in the cytosol_0. ATP:Sedoheptulose 7-phosphate 1-phosphotransferase (EC 2.7.1.11), encoded by kb|g.32213.CDS.2564 or kb|g.32213.CDS.2294.

pyruvate fermentation to ethanol II
- Pyruvate + H+ <-> CO2 + Acetaldehyde in the cytosol_0. pyruvate carboxy lyase acetaldehyde forming (EC 4.1.1.1), encoded by ((kb|g.32213.CDS.3156)) or ((kb|g.32213.CDS.3156)).

L-cysteine degradation III
- HCN + Mercaptopyruvate <-> Pyruvate + H+ + Thiocyanate in the cytosol_0. 3-mercaptopyruvate:cyanide sulfurtransferase (EC 2.8.1.2), encoded by kb|g.32213.CDS.5370.

pentose phosphate pathway (oxidative branch) I
- NADP + D-glucose-6-phosphate <-> NADPH + H+ + 6-phospho-D-glucono-1-5-lactone in the cytosol_0. D glucose 6 phosphate NADP 1 oxidoreductase (EC 1.1.1.363, 1.1.1.49), encoded by kb|g.32213.CDS.3988.

2'-deoxymugineic acid phytosiderophore biosynthesis
- 3 S-Adenosyl-L-methionine <-> 4 H+ + 3 5-Methylthioadenosine + Nicotianamine in the cytosol_0. S adenosyl L methionine S adenosyl L methionine 3 amino 3 carboxypropyltransferase (EC 2.5.1.43), encoded by kb|g.32213.CDS.3019 or kb|g.32213.CDS.2159 or kb|g.32213.CDS.481.

L-isoleucine degradation I
- NAD + CoA + 3MOP -> CO2 + 2-Methylbutyryl-CoA + NADH in the cytosol_0. S 3 methyl 2 oxopentanoate NAD 2 oxidoreductase CoA methylbutanoylating (EC 1.2.1.-, 1.2.1.25), encoded by unknown gene.

L-leucine degradation I
- NAD + 4MOP + CoA -> CO2 + NADH + Isovaleryl-CoA in the cytosol_0. 4 methyl 2 oxopentanoate NAD oxidoreductase CoA mehtylpropanoylating (EC 1.2.1.25), encoded by unknown gene.

D-arabinose degradation II
- D-Ribulose -> D-Arabinose in the cytosol_0. D arabinose aldose ketose isomerase (EC 5.3.1.3), encoded by unknown gene.